Spermidine and Putrescine Biosynthesis in Bacteroides thetaiotaomicron VPI-5482
Subsystem of iAH991_bigg_view (Unsaif/metabolic_modelling_advancements), a genome-scale metabolic model of Bacteroides thetaiotaomicron VPI-5482. It holds 5 reactions and 3 genes.

1. N-Carbamoylputrescine amidase (NCPTRCA), EC 3.5.1.53
   H2O + 2 H+ + N-Carbamoylputrescine => CO2 + Ammonium + Putrescine  (cytosol)
   Genes: BT_0875
   Evidence: PMID 10801923

2. carboxyspermidine:NADP+ oxidoreductase (CSPMDDH), EC 4.1.1.-
   NADPH + L-Aspartate 4-semialdehyde + Putrescine <=> H2O + NADP+ + Carboxyspermidine  (cytosol)
   Evidence: PMID 10801923

3. carboxyspermidine decarboxylase (CSPMDDC), EC 4.1.1.-
   2 H+ + Carboxyspermidine => CO2 + Spermidine  (cytosol)
   Genes: BT_0674
   Evidence: PMID 10801923

4. Spermidine acetyltransferase (SPMDAT1), EC 2.3.1.57
   Acetyl-CoA + Spermidine => H+ + CoA + N1-Acetylspermidine  (cytosol)
   Genes: BT_1079

5. Spermidine acetyltransferase (N8) (SPMDAT2), EC 2.3.1.57
   Acetyl-CoA + Spermidine => H+ + CoA + N8-Acetylspermidine  (cytosol)
   Genes: BT_1079